Organism: Escherichia coli (strain ATCC 8739 / DSM 1576 / Crooks)
Category: Metabolite Pathway / Metabolic

Description
Phospholipids are membrane components in E. coli. The major phospholipids of E. coli are phosphatidylethanolamine, phosphatidylglycerol, and cardiolipin. All phospholipids contain sn-glycerol-3-phosphate esterified with fatty acids at the sn-1 and sn-2 positions. The reaction starts from a glycerone phosphate (dihydroxyacetone phosphate) produced in glycolysis. The glycerone phosphate is transformed into an sn-glycerol 3-phosphate (glycerol 3 phosphate) by NADPH-driven glycerol-3-phosphate dehydrogenase. sn-Glycerol 3-phosphate is transformed to a 1-acyl-sn-glycerol 3-phosphate (lysophosphatidic acid). This can be achieved by an sn-glycerol-3-phosphate acyltransferase that interacts either with a long-chain acyl-CoA or with an acyl-[acp]. The 1-acyl-sn-glycerol 3-phosphate is transformed into a 1,2-diacyl-sn-glycerol 3-phosphate (phosphatidic acid) through a 1-acylglycerol-3-phosphate O-acyltransferase. This compound is then converted into a CPD-diacylglycerol through a CTP phosphatidate cytididyltransferase. CPD-diacylglycerol can be transformed either into an L-1-phosphatidylserine or an L-1-phosphatidylglycerol-phosphate through a phosphatidylserine synthase or a phosphatidylglycerophosphate synthase, respectively. The L-1-phosphatidylserine transforms into L-1-phosphatidylethanolamine through a phosphatidylserine decarboxylase. On the other hand, L-1-phosphatidylglycerol-phosphate gets transformed into an L-1-phosphatidyl-glycerol through a phosphatidylglycerophosphatase. These 2 products combine to produce a cardiolipin and an ethanolamine. The L-1 phosphatidyl-glycerol can also interact with cardiolipin synthase resulting in a glycerol and a cardiolipin.

References
PMID 8041620, PMID 9278503, PMID 16738553, PMID 10074094, PMID 6251087, PMID 6997313, PMID 1557036, PMID 2995358, PMID 2002065, PMID 9205837, PMID 3042771, PMID 7610040, PMID 3003065, PMID 8195097, PMID 9097040, PMID 2846511, PMID 8940025

Pathway: Phospholipid Biosynthesis CL(14:0/16:0/14:0/16:0) (SMP0575852)